Drug metabolism in Staphylococcus aureus subsp aureus C160
Subsystem of AGORA2 Staphylococcus aureus subsp aureus C160, a genome-scale metabolic model of Staphylococcus aureus subsp aureus C160, version 2.01. It holds 4 reactions and 4 genes.

- 5-Aminosalicylic Acid (Mesalamine) [extracellular space] + Acetyl-CoA [cytosol] → N-Acetyl-5-Aminosalicylic Acid [extracellular space] + Coenzyme A [cytosol]. 5-aminosalicylic acid acetylation, encoded by 585150.3.93_49.peg.
- O2 [extracellular space] + R788 (Fostamatinib) [extracellular space] → Carbon dioxide [extracellular space] + proton [cytosol] + hydrogenphosphate [cytosol] + R406 [extracellular space]. Glycerone Phosphate Phosphohydrolase (Fostamatinib), encoded by 585150.3.1026.peg or 585150.3.1027.peg.
- Gemcitabine + Water + proton → 2,2-Difluorodeoxyuridine + Ammonium in the cytosol. Cytidine Deaminase (Gemcitabine), encoded by 585150.3.1826.peg.
- Acetyl-CoA [cytosol] + Isoniazid [extracellular space] ⇌ N-Acetylisoniazid [extracellular space] + Coenzyme A [cytosol]. 5-aminosalicylic acid acetylation, encoded by 585150.3.93_49.peg.